Reactions with no subsystem in an organism that the file does not name (part 3 of 7)
Subsystem of test_dfba_model (Halo-GEM), a genome-scale metabolic model of an organism that the file does not name. It holds 2016 reactions and 418 genes.

407. draw_prot_TD01GL002635_GO0071554
   48.0081 prot_pool_GO0071554 → prot_TD01GL002635 [cytosol]

408. draw_prot_TD01GL003455_Other
   69.8802 prot_pool_Other → prot_TD01GL003455 [cytosol]

409. alcohol dehydrogenase (No1), EC 1.1.2.8
   2 Cytochromes-C550-Ox + Primary-Alcohols + 2.09365e-05 prot_TD01GL003455 → Aldehydes + 2 Cytochromes-C550-Red + 2 H+  (cytosol)
   Genes: TD01GL003455

410. draw_prot_TD01GL003254_Other
   27.8395 prot_pool_Other → prot_TD01GL003254 [cytosol]

411. draw_prot_TD01GL003280_Other
   34.523 prot_pool_Other → prot_TD01GL003280 [cytosol]

412. draw_prot_TD01GL001312_GO0018193
   22.0945 prot_pool_GO0018193 → prot_TD01GL001312 [cytosol]

413. EF-P-Lys34 hydroxylase (No1)
   3-methylcrotonoyl-CoA-carboxylase-lysine + NADPH + O2 + H+ + 5.62421e-07 prot_TD01GL001312 → H2O + EF-P-lysyl-hydroxylysine + NADP+  (cytosol)
   Genes: TD01GL001312

414. draw_prot_TD01GL002041_GO0070271
   66.6289 prot_pool_GO0070271 → prot_TD01GL002041 [cytosol]

415. thiol-disulfide exchange (No1)
   Protein-Disulfides + a reduced thioredoxin 1 + 0.0038497 prot_TD01GL002041 → an oxidized thioredoxin 1 + Protein-Dithiols  (cytosol)
   Genes: TD01GL002041

416. thiol-disulfide exchange (No1)
   a [protein disulfide isomerase] carrying a disulfide bond + Reduced thioredoxin + 5.09651e-07 prot_TD01GL002041 → Oxidized thioredoxin + a [protein disulfide isomerase] with reduced L-cysteine residues  (cytosol)
   Genes: TD01GL002041

417. draw_prot_TD01GL001632_GO0008033
   35.2167 prot_pool_GO0008033 → prot_TD01GL001632 [cytosol]

418. tRNA pseudouridine38-40 synthase (No1), EC 5.4.99.12
   1.77561e-06 prot_TD01GL001632 + a tRNA uridine38-40 → a pseudouridine38-40 in tRNA  (cytosol)
   Genes: TD01GL001632
   Rhea 22377; KEGG R03020

419. draw_prot_TD01GL003388_GO1901565
   54.8477 prot_pool_GO1901565 → prot_TD01GL003388 [cytosol]

420. draw_prot_TD01GL002419_Other
   24.997 prot_pool_Other → prot_TD01GL002419 [cytosol]

421. ADP-ribose pyrophosphatase;ADP-ribose pyrophosphohydrolase;ADP-sugar pyrophosphatase (No1), EC 3.6.1.53, 3.6.1.13
   ADPribose + H2O + 5.56818e-07 prot_TD01GL002419 → AMP + ribose-5-phosphate + 2 H+  (cytosol)
   Genes: TD01GL002419
   Rhea 10413; KEGG R01054

422. draw_prot_TD01GL003567_Other
   58.2443 prot_pool_Other → prot_TD01GL003567 [cytosol]

423. draw_prot_TD01GL002906_Other
   37.1419 prot_pool_Other → prot_TD01GL002906 [cytosol]

424. draw_prot_TD01GL001717_GO0046034
   60.5841 prot_pool_GO0046034 → prot_TD01GL001717 [cytosol]

425. draw_prot_TD01GL003064_GO0071554
   22.8844 prot_pool_GO0071554 → prot_TD01GL003064 [cytosol]

426. draw_prot_TD01GL003512_Other
   39.9986 prot_pool_Other → prot_TD01GL003512 [cytosol]

427. draw_prot_TD01GL000121_Other
   32.9075 prot_pool_Other → prot_TD01GL000121 [cytosol]

428. draw_prot_TD01GL003346_Other
   49.7107 prot_pool_Other → prot_TD01GL003346 [cytosol]

429. draw_prot_TD01GL002983_GO0018193
   81.9535 prot_pool_GO0018193 → prot_TD01GL002983 [cytosol]

430. draw_prot_TD01GL002206_GO0070271
   31.5609 prot_pool_GO0070271 → prot_TD01GL002206 [cytosol]

431. draw_prot_TD01GL001692_GO0008033
   25.4385 prot_pool_GO0008033 → prot_TD01GL001692 [cytosol]

432. draw_prot_TD01GL003394_GO1901565
   21.635 prot_pool_GO1901565 → prot_TD01GL003394 [cytosol]

433. draw_prot_TD01GL002955_Other
   41.4961 prot_pool_Other → prot_TD01GL002955 [cytosol]

434. draw_prot_TD01GL000862_Other
   50.9785 prot_pool_Other → prot_TD01GL000862 [cytosol]

435. draw_prot_TD01GL000893_Other
   24.2294 prot_pool_Other → prot_TD01GL000893 [cytosol]

436. draw_prot_TD01GL001815_GO0046034
   36.9113 prot_pool_GO0046034 → prot_TD01GL001815 [cytosol]

437. draw_prot_TD01GL003012_Other
   23.8328 prot_pool_Other → prot_TD01GL003012 [cytosol]

438. draw_prot_TD01GL000036_Other
   35.9267 prot_pool_Other → prot_TD01GL000036 [cytosol]

439. draw_prot_TD01GL001535_Other
   37.7289 prot_pool_Other → prot_TD01GL001535 [cytosol]

440. L-iditol dehydrogenase;L-iditol 2-dehydrogenase (No1), EC 1.1.1.14
   L-iditol + NAD+ + 3.12686e-08 prot_TD01GL001535 → keto-L-sorbose + NADH + H+  (cytosol)
   Genes: TD01GL001535
   Rhea 10163; KEGG R07145

441. L-iditol dehydrogenase;L-iditol 2-dehydrogenase (reversible) (No1), EC 1.1.1.14
   keto-L-sorbose + NADH + H+ + 0.0782375 prot_TD01GL001535 → L-iditol + NAD+  (cytosol)
   Genes: TD01GL001535
   Rhea 10163; KEGG R07145

442. draw_prot_TD01GL003450_GO0018193
   30.193 prot_pool_GO0018193 → prot_TD01GL003450 [cytosol]

443. draw_prot_TD01GL001823_GO0008033
   14.2943 prot_pool_GO0008033 → prot_TD01GL001823 [cytosol]

444. draw_prot_TD01GL000262_GO0055085
   51.7711 prot_pool_GO0055085 → prot_TD01GL000262 [cytosol]

445. draw_prot_TD01GL003398_GO1901565
   45.3907 prot_pool_GO1901565 → prot_TD01GL003398 [cytosol]

446. D-amino acid dehydrogenase;D-amino-acid:quinone oxidoreductase (deaminating) (No1), EC 1.4.5.1
   H2O + D-Amino-Acids + ETR-Quinones + 7.91167 prot_TD01GL003398 → 2-Oxo-carboxylates + ammonium + ETR-Quinols  (cytosol)
   Genes: TD01GL003398
   Rhea 45997

447. periplasmic protein-L-methionine-(R)-S-oxide reductase
   ETR-Quinols + (2S)-2-amino-4-[(R)-methylsulfinyl]butanoic acid residue → H2O + ETR-Quinones + Protein-L-methionine  (cytosol)
   Genes: TD01GL000813 or TD01GL000812

448. choline dehydrogenase (No1), EC 1.1.99.1
   Choline + ETR-Quinones + 8.60785e-07 prot_TD01GL002123 → Betaine aldehyde + ETR-Quinols  (cytosol)
   Genes: TD01GL002123

449. periplasmic protein-L-methionine-(S)-S-oxide reductase
   ETR-Quinols + (2S)-2-amino-4-[(S)-methylsulfinyl]butanoic acid residue → H2O + ETR-Quinones + Protein-L-methionine  (cytosol)
   Genes: TD01GL000813 or TD01GL000812
   Rhea 51294

450. glycolate dehydrogenase (arm)
   ETR-Quinones + Glycolate → pmet_RXN0-7229  (cytosol)

451. glycolate dehydrogenase (No1), EC 1.1.99.14
   pmet_RXN0-7229 + 0.00063202 prot_TD01GL003031 → ETR-Quinols + Glyoxylate  (cytosol)
   Genes: TD01GL003031

452. glycolate dehydrogenase (No2), EC 1.1.99.14
   pmet_RXN0-7229 + 0.000132008 prot_TD01GL003030 → ETR-Quinols + Glyoxylate  (cytosol)
   Genes: TD01GL003030

453. glycolate dehydrogenase (No3), EC 1.1.99.14
   pmet_RXN0-7229 + 0.0491552 prot_TD01GL003032 → ETR-Quinols + Glyoxylate  (cytosol)
   Genes: TD01GL003032

454. (S)-2-hydroxybutanoate dehydrogenase
   (S)-2-hydroxybutanoate + ETR-Quinones → 2-Oxobutanoate + ETR-Quinols  (cytosol)
   Genes: TD01GL000070 or TD01GL001814

455. betaine aldehyde dehydrogenase
   betaine aldehyde hydrate + ETR-Quinones → Glycine betaine + ETR-Quinols + H+  (cytosol)
   Genes: TD01GL002123

456. quinone reductase;quinone oxidoreductase;NAD(P)H dehydrogenase (quinone);NAD(P)H:quinone oxidoreductase (No1), EC 1.6.5.9
   ETR-Quinones + NADH + H+ + 1.85923e-07 prot_TD01GL002677 → ETR-Quinols + NAD+  (cytosol)
   Genes: TD01GL002677
   Rhea 11357

457. quinone reductase;quinone oxidoreductase;NAD(P)H dehydrogenase (quinone);NAD(P)H:quinone oxidoreductase (No1), EC 1.6.5.10
   ETR-Quinones + NADPH + H+ + 6.92841e-05 prot_TD01GL002677 → ETR-Quinols + NADP+  (cytosol)
   Genes: TD01GL002677
   Rhea 11357

458. draw_prot_TD01GL001753_Other
   44.5563 prot_pool_Other → prot_TD01GL001753 [cytosol]

459. draw_prot_TD01GL002564_Other
   38.4895 prot_pool_Other → prot_TD01GL002564 [cytosol]

460. scyllo-inositol dehydrogenase (NADP+) (No1), EC 1.1.1.371
   scyllo-inositol + NADP+ + 0.00320153 prot_TD01GL002564 → scyllo-inosose + NADPH + H+  (cytosol)
   Genes: TD01GL002564
   Rhea 39066; KEGG R09954

461. scyllo-inositol dehydrogenase (NADP+) (reversible) (No1), EC 1.1.1.371
   scyllo-inosose + NADPH + H+ + 4.57107e-05 prot_TD01GL002564 → scyllo-inositol + NADP+  (cytosol)
   Genes: TD01GL002564
   Rhea 39066; KEGG R09954

462. draw_prot_TD01GL002352_Other
   22.0433 prot_pool_Other → prot_TD01GL002352 [cytosol]

463. draw_prot_TD01GL000016_GO0009311
   28.1361 prot_pool_GO0009311 → prot_TD01GL000016 [cytosol]

464. draw_prot_TD01GL002319_GO0046034
   47.4746 prot_pool_GO0046034 → prot_TD01GL002319 [cytosol]

465. draw_prot_TD01GL001170_Other
   69.741 prot_pool_Other → prot_TD01GL001170 [cytosol]

466. draw_prot_TD01GL002773_Other
   67.4399 prot_pool_Other → prot_TD01GL002773 [cytosol]

467. draw_prot_TD01GL002820_Other
   23.9492 prot_pool_Other → prot_TD01GL002820 [cytosol]

468. draw_prot_TD01GL002178_Other
   44.4013 prot_pool_Other → prot_TD01GL002178 [cytosol]

469. draw_prot_TD01GL003452_GO0018193
   46.4659 prot_pool_GO0018193 → prot_TD01GL003452 [cytosol]

470. draw_prot_TD01GL001826_GO0008033
   13.3252 prot_pool_GO0008033 → prot_TD01GL001826 [cytosol]

471. draw_prot_TD01GL000592_GO0055085
   39.5437 prot_pool_GO0055085 → prot_TD01GL000592 [cytosol]

472. draw_prot_TD01GL003508_GO1901565
   44.8972 prot_pool_GO1901565 → prot_TD01GL003508 [cytosol]

473. draw_prot_TD01GL000396_Other
   38.0206 prot_pool_Other → prot_TD01GL000396 [cytosol]

474. D-ribulose 5-phosphate 1-dehydrogenase (No1)
   NADH + H+ + D-Ribulose 5-phosphate + 2.45943e-07 prot_TD01GL000396 → H2O + 1-deoxy-D-xylulose 5-phosphate + NAD+  (cytosol)
   Genes: TD01GL000396

475. draw_prot_TD01GL002214_GO1901607
   53.0181 prot_pool_GO1901607 → prot_TD01GL002214 [cytosol]

476. draw_prot_TD01GL003260_Other
   45.5814 prot_pool_Other → prot_TD01GL003260 [cytosol]

477. draw_prot_TD01GL000019_GO0009311
   46.8547 prot_pool_GO0009311 → prot_TD01GL000019 [cytosol]

478. draw_prot_TD01GL002642_GO0046034
   57.7652 prot_pool_GO0046034 → prot_TD01GL002642 [cytosol]

479. draw_prot_TD01GL000677_Other
   33.6351 prot_pool_Other → prot_TD01GL000677 [cytosol]

480. ketimine reductase (No1), EC 1.5.1.25
   3,4-dehydrothiomorpholine-3-carboxylate + NADH + 2 H+ + 1.07727e-07 prot_TD01GL000677 → NAD+ + thiomorpholine-3-carboxylate  (cytosol)
   Genes: TD01GL000677
   Rhea 12503; KEGG R04340

481. ketimine reductase (No1), EC 1.5.1.25
   3,4-dehydrothiomorpholine-3-carboxylate + NADPH + 2 H+ + 0.00831906 prot_TD01GL000677 → NADP+ + thiomorpholine-3-carboxylate  (cytosol)
   Genes: TD01GL000677
   Rhea 12503; KEGG R04340

482. draw_prot_TD01GL002038_Other
   45.316 prot_pool_Other → prot_TD01GL002038 [cytosol]

483. draw_prot_TD01GL000933_Other
   11.6759 prot_pool_Other → prot_TD01GL000933 [cytosol]

484. draw_prot_TD01GL000902_Other
   39.5909 prot_pool_Other → prot_TD01GL000902 [cytosol]

485. S-glutathionyl-hydroquinone reductase (No1), EC 1.8.5.7
   6-(glutathion-S-yl)-2-methylhydroquinone + Reduced glutathione + 0.000129071 prot_TD01GL000902 → toluquinol + Oxidized glutathione  (cytosol)
   Genes: TD01GL000902

486. draw_prot_TD01GL003707_GO0018193
   33.7954 prot_pool_GO0018193 → prot_TD01GL003707 [cytosol]

487. draw_prot_TD01GL002062_GO0008033
   27.3067 prot_pool_GO0008033 → prot_TD01GL002062 [cytosol]

488. draw_prot_TD01GL000593_GO0055085
   39.5903 prot_pool_GO0055085 → prot_TD01GL000593 [cytosol]

489. draw_prot_TD01GL003549_GO1901565
   48.5687 prot_pool_GO1901565 → prot_TD01GL003549 [cytosol]

490. draw_prot_TD01GL000639_Other
   19.5452 prot_pool_Other → prot_TD01GL000639 [cytosol]

491. draw_prot_TD01GL000484_Other
   45.2856 prot_pool_Other → prot_TD01GL000484 [cytosol]

492. draw_prot_TD01GL003386_Other
   51.1093 prot_pool_Other → prot_TD01GL003386 [cytosol]

493. draw_prot_TD01GL000504_GO0009311
   49.5876 prot_pool_GO0009311 → prot_TD01GL000504 [cytosol]

494. draw_prot_TD01GL002810_GO0046034
   53.9031 prot_pool_GO0046034 → prot_TD01GL002810 [cytosol]

495. draw_prot_TD01GL000569_Other
   28.6745 prot_pool_Other → prot_TD01GL000569 [cytosol]

496. draw_prot_TD01GL003158_Other
   38.7854 prot_pool_Other → prot_TD01GL003158 [cytosol]

497. draw_prot_TD01GL001862_Other
   24.5616 prot_pool_Other → prot_TD01GL001862 [cytosol]

498. draw_prot_TD01GL002377_GO0008033
   34.9939 prot_pool_GO0008033 → prot_TD01GL002377 [cytosol]

499. draw_prot_TD01GL000690_GO0055085
   58.3379 prot_pool_GO0055085 → prot_TD01GL000690 [cytosol]

500. draw_prot_TD01GL003592_GO1901565
   61.4253 prot_pool_GO1901565 → prot_TD01GL003592 [cytosol]

501. draw_prot_TD01GL002926_Other
   25.0966 prot_pool_Other → prot_TD01GL002926 [cytosol]

502. Protein-L-isoaspartate(D-aspartate) O-methyltransferase;L-isoaspartate protein carboxylmethyltransferase (No1), EC 2.1.1.77
   PROTEIN-L-BETA-ISOASPARTATES + S-Adenosyl-L-methionine + 0.74095 prot_TD01GL002926 → S-Adenosyl-L-homocysteine + PROTEIN-L-BETA-ISOSPARTATE-METHYL-ESTERS  (cytosol)
   Genes: TD01GL002926
   Rhea 12706; KEGG R04190

503. draw_prot_TD01GL001304_Other
   65.0208 prot_pool_Other → prot_TD01GL001304 [cytosol]

504. draw_prot_TD01GL003568_Other
   50.7357 prot_pool_Other → prot_TD01GL003568 [cytosol]

505. draw_prot_TD01GL000533_GO0009311
   36.5022 prot_pool_GO0009311 → prot_TD01GL000533 [cytosol]

506. draw_prot_TD01GL000479_GO0015031
   26.9156 prot_pool_GO0015031 → prot_TD01GL000479 [cytosol]

507. draw_prot_TD01GL003035_GO0046034
   53.3634 prot_pool_GO0046034 → prot_TD01GL003035 [cytosol]

508. draw_prot_TD01GL003732_Other
   30.5246 prot_pool_Other → prot_TD01GL003732 [cytosol]

509. draw_prot_TD01GL001490_Other
   34.7205 prot_pool_Other → prot_TD01GL001490 [cytosol]

510. 23S rRNA m6A1618 methyltransferase (No1), EC 2.1.1.181
   23S-rRNA-adenine-1618 + S-Adenosyl-L-methionine + 0.00129839 prot_TD01GL001490 → 23S-rRNA-N6-m-adenine1618 + S-Adenosyl-L-homocysteine + H+  (cytosol)
   Genes: TD01GL001490
   Rhea 16498; KEGG R07232

511. draw_prot_TD01GL002542_Other
   28.915 prot_pool_Other → prot_TD01GL002542 [cytosol]

512. draw_prot_TD01GL002382_GO0008033
   41.6669 prot_pool_GO0008033 → prot_TD01GL002382 [cytosol]

513. draw_prot_TD01GL001197_GO0055085
   33.6602 prot_pool_GO0055085 → prot_TD01GL001197 [cytosol]

514. draw_prot_TD01GL003593_GO1901565
   12.1937 prot_pool_GO1901565 → prot_TD01GL003593 [cytosol]

515. draw_prot_TD01GL000031_Other
   15.1994 prot_pool_Other → prot_TD01GL000031 [cytosol]

516. draw_prot_TD01GL001401_Other
   24.7517 prot_pool_Other → prot_TD01GL001401 [cytosol]

517. draw_prot_TD01GL000604_Other
   18.4131 prot_pool_Other → prot_TD01GL000604 [cytosol]

518. draw_prot_TD01GL000480_GO0015031
   33.9467 prot_pool_GO0015031 → prot_TD01GL000480 [cytosol]

519. draw_prot_TD01GL000534_GO0009311
   16.5602 prot_pool_GO0009311 → prot_TD01GL000534 [cytosol]

520. draw_prot_TD01GL003038_GO0046034
   34.1616 prot_pool_GO0046034 → prot_TD01GL003038 [cytosol]

521. draw_prot_TD01GL000774_Other
   26.7889 prot_pool_Other → prot_TD01GL000774 [cytosol]

522. draw_prot_TD01GL000380_Other
   43.0354 prot_pool_Other → prot_TD01GL000380 [cytosol]

523. draw_prot_TD01GL001378_Other
   47.0378 prot_pool_Other → prot_TD01GL001378 [cytosol]

524. draw_prot_TD01GL002425_GO0008033
   32.0172 prot_pool_GO0008033 → prot_TD01GL002425 [cytosol]

525. draw_prot_TD01GL001198_GO0055085
   30.6673 prot_pool_GO0055085 → prot_TD01GL001198 [cytosol]

526. draw_prot_TD01GL003594_GO1901565
   11.1056 prot_pool_GO1901565 → prot_TD01GL003594 [cytosol]

527. draw_prot_TD01GL001618_Other
   34.2233 prot_pool_Other → prot_TD01GL001618 [cytosol]

528. draw_prot_TD01GL002094_Other
   14.6865 prot_pool_Other → prot_TD01GL002094 [cytosol]

529. draw_prot_TD01GL000186_Other
   43.5319 prot_pool_Other → prot_TD01GL000186 [cytosol]

530. draw_prot_TD01GL000481_GO0015031
   58.6554 prot_pool_GO0015031 → prot_TD01GL000481 [cytosol]

531. draw_prot_TD01GL000535_GO0009311
   27.1977 prot_pool_GO0009311 → prot_TD01GL000535 [cytosol]

532. draw_prot_TD01GL002562_Other
   25.836 prot_pool_Other → prot_TD01GL002562 [cytosol]

533. draw_prot_TD01GL002177_Other
   36.9623 prot_pool_Other → prot_TD01GL002177 [cytosol]

534. draw_prot_TD01GL001779_Other
   29.4281 prot_pool_Other → prot_TD01GL001779 [cytosol]

535. draw_prot_TD01GL000033_GO0006364
   26.6934 prot_pool_GO0006364 → prot_TD01GL000033 [cytosol]

536. 16S rRNA m3U1498 methyltransferase (No1), EC 2.1.1.193
   16S rRNA uracil + S-Adenosyl-L-methionine + 0.00162531 prot_TD01GL000033 → 16S rRNA containing N3-methylated uridine + S-Adenosyl-L-homocysteine + H+  (cytosol)
   Genes: TD01GL000033
   Rhea 42921

537. draw_prot_TD01GL002928_GO0008033
   38.5926 prot_pool_GO0008033 → prot_TD01GL002928 [cytosol]

538. tRNA pseudouridine13 synthase (No1), EC 5.4.99.27
   3.16324e-09 prot_TD01GL002928 + a tRNA uridine13 → a pseudouridine13 in tRNA  (cytosol)
   Genes: TD01GL002928
   Rhea 42541

539. draw_prot_TD01GL001585_GO0055085
   44.7049 prot_pool_GO0055085 → prot_TD01GL001585 [cytosol]

540. draw_prot_TD01GL002253_Other
   22.6652 prot_pool_Other → prot_TD01GL002253 [cytosol]

541. draw_prot_TD01GL002976_Other
   33.4799 prot_pool_Other → prot_TD01GL002976 [cytosol]

542. draw_prot_TD01GL002933_Other
   50.9991 prot_pool_Other → prot_TD01GL002933 [cytosol]

543. draw_prot_TD01GL000600_GO0015031
   31.3579 prot_pool_GO0015031 → prot_TD01GL000600 [cytosol]

544. draw_prot_TD01GL000536_GO0009311
   45.291 prot_pool_GO0009311 → prot_TD01GL000536 [cytosol]

545. draw_prot_TD01GL000021_GO1901607
   59.1741 prot_pool_GO1901607 → prot_TD01GL000021 [cytosol]

546. draw_prot_TD01GL002741_Other
   38.1031 prot_pool_Other → prot_TD01GL002741 [cytosol]

547. isobutyraldehyde reductase (No1)
   isobutanal + NADPH + H+ + 0.00028005 prot_TD01GL002741 → isobutanol + NADP+  (cytosol)
   Genes: TD01GL002741

548. draw_prot_TD01GL003340_Other
   37.1377 prot_pool_Other → prot_TD01GL003340 [cytosol]

549. draw_prot_TD01GL002061_Other
   67.2499 prot_pool_Other → prot_TD01GL002061 [cytosol]

550. draw_prot_TD01GL000354_GO0006364
   25.4687 prot_pool_GO0006364 → prot_TD01GL000354 [cytosol]

551. 23S rRNA 2'-O-ribose U2552 methyltransferase (No1), EC 2.1.1.166
   23S-rRNA-uridine-2552 + S-Adenosyl-L-methionine + 0.00423317 prot_TD01GL000354 → 23S-rRNA-2-O-methyluridine2552 + S-Adenosyl-L-homocysteine + H+  (cytosol)
   Genes: TD01GL000354
   Rhea 42721

552. draw_prot_TD01GL003046_GO0008033
   36.7519 prot_pool_GO0008033 → prot_TD01GL003046 [cytosol]

553. draw_prot_TD01GL002017_GO0055085
   37.1273 prot_pool_GO0055085 → prot_TD01GL002017 [cytosol]

554. draw_prot_TD01GL001864_Other
   22.5098 prot_pool_Other → prot_TD01GL001864 [cytosol]

555. draw_prot_TD01GL000418_Other
   41.6212 prot_pool_Other → prot_TD01GL000418 [cytosol]

556. draw_prot_TD01GL000682_Other
   39.5052 prot_pool_Other → prot_TD01GL000682 [cytosol]

557. draw_prot_TD01GL000601_GO0015031
   29.1022 prot_pool_GO0015031 → prot_TD01GL000601 [cytosol]

558. draw_prot_TD01GL001742_GO0009311
   28.8924 prot_pool_GO0009311 → prot_TD01GL001742 [cytosol]

559. draw_prot_TD01GL000022_GO1901607
   23.9716 prot_pool_GO1901607 → prot_TD01GL000022 [cytosol]

560. draw_prot_TD01GL000572_Other
   26.9531 prot_pool_Other → prot_TD01GL000572 [cytosol]

561. draw_prot_TD01GL003671_Other
   28.6881 prot_pool_Other → prot_TD01GL003671 [cytosol]

562. tRNA m7G46 methyltransferase (No1), EC 2.1.1.33
   Guanine46-in-tRNA + S-Adenosyl-L-methionine + 0.000105325 prot_TD01GL003671 → S-Adenosyl-L-homocysteine + an N7-methylguanine46 in tRNA  (cytosol)
   Genes: TD01GL003671
   Rhea 42709; KEGG R00600

563. draw_prot_TD01GL002884_Other
   43.4577 prot_pool_Other → prot_TD01GL002884 [cytosol]

564. draw_prot_TD01GL000497_GO0006364
   22.8938 prot_pool_GO0006364 → prot_TD01GL000497 [cytosol]

565. 16S rRNA m2G966 methyltransferase (No1), EC 2.1.1.171
   16S-rRNA-guanine-966 + S-Adenosyl-L-methionine + 0.00576795 prot_TD01GL000497 → 16S-rRNA-N2-methylguanine966 + S-Adenosyl-L-homocysteine + H+  (cytosol)
   Genes: TD01GL000497
   Rhea 23549

566. draw_prot_TD01GL003067_GO0008033
   32.0655 prot_pool_GO0008033 → prot_TD01GL003067 [cytosol]

567. tRNA m6t6A37 methyltransferase (No1)
   N6-L-threonylcarbamoyladenine37-tRNAs + S-Adenosyl-L-methionine + 0.00125123 prot_TD01GL003067 → S-Adenosyl-L-homocysteine + N6-met-threonylcarbamoyl-A37-tRNAs + H+  (cytosol)
   Genes: TD01GL003067

568. draw_prot_TD01GL002341_GO0055085
   28.9188 prot_pool_GO0055085 → prot_TD01GL002341 [cytosol]

569. draw_prot_TD01GL000714_Other
   43.4461 prot_pool_Other → prot_TD01GL000714 [cytosol]

570. draw_prot_TD01GL001163_Other
   31.3255 prot_pool_Other → prot_TD01GL001163 [cytosol]

571. draw_prot_TD01GL000876_Other
   47.0813 prot_pool_Other → prot_TD01GL000876 [cytosol]

572. draw_prot_TD01GL000688_GO0015031
   35.6923 prot_pool_GO0015031 → prot_TD01GL000688 [cytosol]

573. draw_prot_TD01GL002282_GO0009311
   36.433 prot_pool_GO0009311 → prot_TD01GL002282 [cytosol]

574. draw_prot_TD01GL000058_GO1901607
   30.7965 prot_pool_GO1901607 → prot_TD01GL000058 [cytosol]

575. draw_prot_TD01GL003247_Other
   16.1008 prot_pool_Other → prot_TD01GL003247 [cytosol]

576. peptidyl-prolyl cis-trans isomerase;Peptidyl-prolyl cis-trans isomerase B (No6), EC 5.2.1.8
   pmet_PEPTIDYLPROLYL-ISOMERASE-RXN + 1.11122e-05 prot_TD01GL003247 → CPD-8625  (cytosol)
   Genes: TD01GL003247
   Rhea 16240; KEGG R04273

577. peptidyl-prolyl cis-trans isomerase;Peptidyl-prolyl cis-trans isomerase B (reversible) (arm)
   CPD-8625 → pmet_PEPTIDYLPROLYL-ISOMERASE-RXN_REV  (cytosol)

578. peptidyl-prolyl cis-trans isomerase;Peptidyl-prolyl cis-trans isomerase B (reversible) (No1), EC 5.2.1.8
   pmet_PEPTIDYLPROLYL-ISOMERASE-RXN_REV + 2.17459e-05 prot_TD01GL001096 → CPD-8624  (cytosol)
   Genes: TD01GL001096
   Rhea 16240; KEGG R04273

579. peptidyl-prolyl cis-trans isomerase;Peptidyl-prolyl cis-trans isomerase B (arm)
   CPD-8624 → pmet_PEPTIDYLPROLYL-ISOMERASE-RXN  (cytosol)

580. peptidyl-prolyl cis-trans isomerase;Peptidyl-prolyl cis-trans isomerase B (No1), EC 5.2.1.8
   pmet_PEPTIDYLPROLYL-ISOMERASE-RXN + 0.000117917 prot_TD01GL001096 → CPD-8625  (cytosol)
   Genes: TD01GL001096
   Rhea 16240; KEGG R04273

581. peptidyl-prolyl cis-trans isomerase;Peptidyl-prolyl cis-trans isomerase B (No2), EC 5.2.1.8
   pmet_PEPTIDYLPROLYL-ISOMERASE-RXN + 2.00889e-06 prot_TD01GL003281 → CPD-8625  (cytosol)
   Genes: TD01GL003281
   Rhea 16240; KEGG R04273

582. peptidyl-prolyl cis-trans isomerase;Peptidyl-prolyl cis-trans isomerase B (No3), EC 5.2.1.8
   pmet_PEPTIDYLPROLYL-ISOMERASE-RXN + 6.02862e-05 prot_TD01GL001743 → CPD-8625  (cytosol)
   Genes: TD01GL001743
   Rhea 16240; KEGG R04273

583. peptidyl-prolyl cis-trans isomerase;Peptidyl-prolyl cis-trans isomerase B (No4), EC 5.2.1.8
   pmet_PEPTIDYLPROLYL-ISOMERASE-RXN + 5.09447e-10 prot_TD01GL001736 → CPD-8625  (cytosol)
   Genes: TD01GL001736
   Rhea 16240; KEGG R04273

584. peptidyl-prolyl cis-trans isomerase;Peptidyl-prolyl cis-trans isomerase B (No5), EC 5.2.1.8
   pmet_PEPTIDYLPROLYL-ISOMERASE-RXN + 0.000162911 prot_TD01GL002151 → CPD-8625  (cytosol)
   Genes: TD01GL002151
   Rhea 16240; KEGG R04273

585. peptidyl-prolyl cis-trans isomerase;Peptidyl-prolyl cis-trans isomerase B (reversible) (No2), EC 5.2.1.8
   pmet_PEPTIDYLPROLYL-ISOMERASE-RXN_REV + 0.000318258 prot_TD01GL003281 → CPD-8624  (cytosol)
   Genes: TD01GL003281
   Rhea 16240; KEGG R04273

586. peptidyl-prolyl cis-trans isomerase;Peptidyl-prolyl cis-trans isomerase B (reversible) (No3), EC 5.2.1.8
   pmet_PEPTIDYLPROLYL-ISOMERASE-RXN_REV + 0.0247099 prot_TD01GL001743 → CPD-8624  (cytosol)
   Genes: TD01GL001743
   Rhea 16240; KEGG R04273

587. peptidyl-prolyl cis-trans isomerase;Peptidyl-prolyl cis-trans isomerase B (reversible) (No4), EC 5.2.1.8
   pmet_PEPTIDYLPROLYL-ISOMERASE-RXN_REV + 0.0188202 prot_TD01GL001736 → CPD-8624  (cytosol)
   Genes: TD01GL001736
   Rhea 16240; KEGG R04273

588. peptidyl-prolyl cis-trans isomerase;Peptidyl-prolyl cis-trans isomerase B (reversible) (No5), EC 5.2.1.8
   pmet_PEPTIDYLPROLYL-ISOMERASE-RXN_REV + 1.52325e-07 prot_TD01GL002151 → CPD-8624  (cytosol)
   Genes: TD01GL002151
   Rhea 16240; KEGG R04273

589. peptidyl-prolyl cis-trans isomerase;Peptidyl-prolyl cis-trans isomerase B (reversible) (No6), EC 5.2.1.8
   pmet_PEPTIDYLPROLYL-ISOMERASE-RXN_REV + 27.7778 prot_TD01GL003247 → CPD-8624  (cytosol)
   Genes: TD01GL003247
   Rhea 16240; KEGG R04273

590. draw_prot_TD01GL001451_Other
   24.2539 prot_pool_Other → prot_TD01GL001451 [cytosol]

591. draw_prot_TD01GL001431_Other
   98.598 prot_pool_Other → prot_TD01GL001431 [cytosol]

592. draw_prot_TD01GL000634_GO0006364
   48.6986 prot_pool_GO0006364 → prot_TD01GL000634 [cytosol]

593. 16S rRNA m5C967 methyltransferase (No1), EC 2.1.1.176
   16S-rRNA-cytosine967 + S-Adenosyl-L-methionine + 0.00050145 prot_TD01GL000634 → 16S-rRNA-5-O-methylcytosine967 + S-Adenosyl-L-homocysteine + H+  (cytosol)
   Genes: TD01GL000634
   Rhea 42749

594. draw_prot_TD01GL003101_GO0008033
   16.3068 prot_pool_GO0008033 → prot_TD01GL003101 [cytosol]

595. tRNA adenosine34 deaminase (No1)
   H2O + H+ + 0.0140552 prot_TD01GL003101 + [tRNAArg2]-adenosine34 → ammonium + Hypoxanthine-37-In-tRNA-Alanines  (cytosol)
   Genes: TD01GL003101

596. draw_prot_TD01GL003294_GO0055085
   47.9488 prot_pool_GO0055085 → prot_TD01GL003294 [cytosol]

597. draw_prot_TD01GL000438_Other
   15.4321 prot_pool_Other → prot_TD01GL000438 [cytosol]

598. draw_prot_TD01GL003359_Other
   34.8485 prot_pool_Other → prot_TD01GL003359 [cytosol]

599. draw_prot_TD01GL002686_Other
   40.4723 prot_pool_Other → prot_TD01GL002686 [cytosol]

600. isoaspartyl dipeptide hydrolase;isoaspartyl dipeptidase (No1), EC 3.4.19.5
   CPD-12991 + H2O + 7.30157e-06 prot_TD01GL002686 → Amino-Acids-20 + L-Aspartate  (cytosol)
   Genes: TD01GL002686

601. draw_prot_TD01GL001093_GO0015031
   35.4813 prot_pool_GO0015031 → prot_TD01GL001093 [cytosol]

602. draw_prot_TD01GL002295_GO0009311
   33.2005 prot_pool_GO0009311 → prot_TD01GL002295 [cytosol]

603. draw_prot_TD01GL000237_GO1901607
   52.0889 prot_pool_GO1901607 → prot_TD01GL000237 [cytosol]

604. 3-(hydroxyamino)phenol mutase (No1), EC 5.4.4.3
   3-hydroxyaminophenol + 0.021516 prot_TD01GL000237 → aminohydroquinone  (cytosol)
   Genes: TD01GL000237
   Rhea 20577; KEGG R06988

605. 3-(hydroxyamino)phenol mutase (reversible) (No1), EC 5.4.4.3
   aminohydroquinone + 2.92859e-06 prot_TD01GL000237 → 3-hydroxyaminophenol  (cytosol)
   Genes: TD01GL000237
   Rhea 20577; KEGG R06988

606. draw_prot_TD01GL003415_Other
   72.0751 prot_pool_Other → prot_TD01GL003415 [cytosol]

607. draw_prot_TD01GL000777_Other
   31.0595 prot_pool_Other → prot_TD01GL000777 [cytosol]

608. draw_prot_TD01GL003036_Other
   22.7485 prot_pool_Other → prot_TD01GL003036 [cytosol]

609. draw_prot_TD01GL000660_GO0006364
   44.0626 prot_pool_GO0006364 → prot_TD01GL000660 [cytosol]

610. 23S rRNA m2A2503 methyltransferase (No1), EC 2.1.1.192
   23S-rRNA-adenine-2503 + 2 Reduced-2Fe-2S-Ferredoxins + 2 S-Adenosyl-L-methionine + 8.76379e-07 prot_TD01GL000660 → 23S-rRNA-2-methyladenine2503 + S-Adenosyl-L-homocysteine + 5'-Deoxyadenosine + L-Methionine + 2 Oxidized-2Fe-2S-Ferredoxins  (cytosol)
   Genes: TD01GL000660
   Rhea 42917

611. tRNA m2A37 methyltransferase (No1)
   2 Reduced-2Fe-2S-Ferredoxins + 2 S-Adenosyl-L-methionine + 0.00156698 prot_TD01GL000660 + 16S -rRNA adenine → S-Adenosyl-L-homocysteine + 5'-Deoxyadenosine + L-Methionine + 2 Oxidized-2Fe-2S-Ferredoxins + 2-O-methyladenosine1067 in 23S rRNA  (cytosol)
   Genes: TD01GL000660

612. draw_prot_TD01GL003161_GO0008033
   79.2167 prot_pool_GO0008033 → prot_TD01GL003161 [cytosol]

613. tRNAMet cytidine acetyltransferase (No1), EC 2.3.1.193
   Acetyl-CoA + ATP + H2O + 16S rRNA cytosine + 2.04773e-07 prot_TD01GL003161 → ADP + CoA + Elongator-tRNAMet-acetylcytidine + H+ + phosphate  (cytosol)
   Genes: TD01GL003161
   Rhea 43789

614. draw_prot_TD01GL003295_GO0055085
   32.6834 prot_pool_GO0055085 → prot_TD01GL003295 [cytosol]

615. draw_prot_TD01GL003293_Other
   41.4572 prot_pool_Other → prot_TD01GL003293 [cytosol]

616. draw_prot_TD01GL000228_Other
   30.7927 prot_pool_Other → prot_TD01GL000228 [periplasm]

617. draw_prot_TD01GL001090_Other
   23.1296 prot_pool_Other → prot_TD01GL001090 [cytosol]

618. draw_prot_TD01GL001548_GO0015031
   37.4471 prot_pool_GO0015031 → prot_TD01GL001548 [cytosol]

619. draw_prot_TD01GL002517_GO0009311
   20.8082 prot_pool_GO0009311 → prot_TD01GL002517 [cytosol]

620. draw_prot_TD01GL000263_GO1901607
   42.076 prot_pool_GO1901607 → prot_TD01GL000263 [cytosol]

621. draw_prot_TD01GL003408_Other
   28.1019 prot_pool_Other → prot_TD01GL003408 [cytosol]

622. draw_prot_TD01GL003425_Other
   29.136 prot_pool_Other → prot_TD01GL003425 [cytosol]

623. draw_prot_TD01GL002088_Other
   28.3711 prot_pool_Other → prot_TD01GL002088 [cytosol]

624. draw_prot_TD01GL000830_GO0006364
   31.1484 prot_pool_GO0006364 → prot_TD01GL000830 [cytosol]

625. 23S rRNA m1G745 methyltransferase (No1), EC 2.1.1.187
   23S-rRNA-guanine-745 + S-Adenosyl-L-methionine + 0.00204653 prot_TD01GL000830 → 23S-rRNA-N1-methylguanine745 + S-Adenosyl-L-homocysteine + H+  (cytosol)
   Genes: TD01GL000830
   Rhea 42901

626. draw_prot_TD01GL003192_GO0008033
   40.8921 prot_pool_GO0008033 → prot_TD01GL003192 [cytosol]

627. tRNA 2-selenouridine synthase (No1)
   H2O + Geranyl diphosphate + Selenophosphate + 0.00495025 prot_TD01GL003192 + a 5-[(methylamino)methyl]-2-thiouridine34 in tRNA → (2E)-3,7-dimethylocta-2,6-diene-1-thiol + Mnm5Se2U-containing-tRNAs + Diphosphate + phosphate  (cytosol)
   Genes: TD01GL003192
   Rhea 42717

628. draw_prot_TD01GL000591_Other
   53.4771 prot_pool_Other → prot_TD01GL000591 [cytosol]

629. barley leucine aminopeptidase;acidic-leucine aminopeptidase;neutral leucine aminopeptidase;acidic leucine aminopeptidase;cytosolic leucyl aminopeptidase (No1), EC 3.4.11.9, 3.4.11.1
   H2O + Protein-With-N-Terminal-X-Pro + 3.42661e-05 prot_TD01GL000591 → Amino-Acids-20 + H+ + Protein-With-N-Terminal-Pro  (cytosol)
   Genes: TD01GL000591

630. draw_prot_TD01GL001031_Other
   27.5433 prot_pool_Other → prot_TD01GL001031 [cytosol]

631. draw_prot_TD01GL002908_Other
   13.115 prot_pool_Other → prot_TD01GL002908 [cytosol]

632. draw_prot_TD01GL000932_GO0045333
   22.4752 prot_pool_GO0045333 → prot_TD01GL000932 [cytosol]

633. draw_prot_TD01GL001549_GO0015031
   34.6124 prot_pool_GO0015031 → prot_TD01GL001549 [cytosol]

634. draw_prot_TD01GL002921_GO0009311
   32.0094 prot_pool_GO0009311 → prot_TD01GL002921 [cytosol]

635. draw_prot_TD01GL000301_GO1901607
   41.0102 prot_pool_GO1901607 → prot_TD01GL000301 [cytosol]

636. draw_prot_TD01GL002897_Other
   34.4504 prot_pool_Other → prot_TD01GL002897 [cytosol]

637. draw_prot_TD01GL001182_Other
   20.8204 prot_pool_Other → prot_TD01GL001182 [cytosol]

638. draw_prot_TD01GL001302_Other
   60.964 prot_pool_Other → prot_TD01GL001302 [cytosol]

639. draw_prot_TD01GL001106_GO0006364
   22.5756 prot_pool_GO0006364 → prot_TD01GL001106 [cytosol]

640. 23S rRNA pseudouridine2457 synthase (No1), EC 5.4.99.20
   23S-rRNA-uridine2457 + 1.15805e-05 prot_TD01GL001106 → 23S-rRNA-pseudouridine2457  (cytosol)
   Genes: TD01GL001106
   Rhea 38872

641. draw_prot_TD01GL003765_GO0008033
   17.3505 prot_pool_GO0008033 → prot_TD01GL003765 [cytosol]

642. tRNA (5-methoxycarbonylmethoxyuridine)-ribose methyltransferase (No1)
   5-methoxycarbonylmethoxyU34-tRNA + S-Adenosyl-L-methionine + 0.000111122 prot_TD01GL003765 → S-Adenosyl-L-homocysteine + H+ + a 5-(methoxycarbonylmethoxy)-2'-O-methyluridine34 in tRNA  (cytosol)
   Genes: TD01GL003765

643. tRNA (cytidine-2'-O)-ribose methyltransferase (No1), EC 2.1.1.207
   Cytidine-34-tRNAs + S-Adenosyl-L-methionine + 0.000221614 prot_TD01GL003765 → 2-O-Methylcytidine-34-tRNAs + S-Adenosyl-L-homocysteine + H+  (cytosol)
   Genes: TD01GL003765
   Rhea 43085

644. tRNA (5-carboxymethylaminomethyluridine)-ribose methyltransferase (No1), EC 2.1.1.207
   5-carbo-me-ami-me-ur-34-tRNALeu + S-Adenosyl-L-methionine + 0.00592666 prot_TD01GL003765 → 5-CarboxyMeAmMe-2-O-MeU34-tRNALeu + S-Adenosyl-L-homocysteine + H+  (cytosol)
   Genes: TD01GL003765
   Rhea 43089

645. draw_prot_TD01GL000229_Other
   29.9653 prot_pool_Other → prot_TD01GL000229 [periplasm]

646. draw_prot_TD01GL000743_Other
   37.1473 prot_pool_Other → prot_TD01GL000743 [cytosol]

647. draw_prot_TD01GL002084_Other
   27.7051 prot_pool_Other → prot_TD01GL002084 [cytosol]

648. draw_prot_TD01GL001550_GO0015031
   38.7636 prot_pool_GO0015031 → prot_TD01GL001550 [cytosol]

649. draw_prot_TD01GL003141_GO0009311
   68.2573 prot_pool_GO0009311 → prot_TD01GL003141 [cytosol]

650. draw_prot_TD01GL001223_GO0045333
   48.4287 prot_pool_GO0045333 → prot_TD01GL001223 [cytosol]

651. NADH cupric reductase (No1)
   2 Copper + NADH + 0.000376385 prot_TD01GL001223 → 2 Cu+ + NAD+ + H+  (cytosol)
   Genes: TD01GL001223

652. draw_prot_TD01GL000345_GO1901607
   28.3028 prot_pool_GO1901607 → prot_TD01GL000345 [cytosol]

653. draw_prot_TD01GL001329_Other
   39.0997 prot_pool_Other → prot_TD01GL001329 [cytosol]

654. draw_prot_TD01GL001132_Other
   35.7868 prot_pool_Other → prot_TD01GL001132 [cytosol]

655. draw_prot_TD01GL003514_Other
   41.5634 prot_pool_Other → prot_TD01GL003514 [cytosol]

656. draw_prot_TD01GL000665_GO1901565
   33.5154 prot_pool_GO1901565 → prot_TD01GL000665 [cytosol]

657. draw_prot_TD01GL001407_GO0005975
   33.9078 prot_pool_GO0005975 → prot_TD01GL001407 [cytosol]

658. draw_prot_TD01GL003205_Other
   27.5286 prot_pool_Other → prot_TD01GL003205 [cytosol]

659. polyphenol oxidase (No1), EC 1.10.3.2
   2 syringaldazine + O2 + 7.42527e-06 prot_TD01GL003205 → 2 H2O + 2 tetramethoxy azobismethylene quinine  (cytosol)
   Genes: TD01GL003205

660. draw_prot_TD01GL003605_Other
   26.2403 prot_pool_Other → prot_TD01GL003605 [cytosol]

661. transport of L-phenylalanine;L-phenylalanine transport (No2), EC 7.4.2.2
   pmet_TRANS-RXN-312 + 0.000276335 prot_TD01GL003605 → ADP + L-Phenylalanine + H+ + phosphate  (cytosol)
   Genes: TD01GL003605

662. draw_prot_TD01GL002006_GO0006766
   39.6734 prot_pool_GO0006766 → prot_TD01GL002006 [cytosol]

663. draw_prot_TD01GL002222_GO1901607
   31.7818 prot_pool_GO1901607 → prot_TD01GL002222 [cytosol]

664. draw_prot_TD01GL001869_GO0051186
   27.1755 prot_pool_GO0051186 → prot_TD01GL001869 [cytosol]

665. draw_prot_TD01GL000167_Other
   25.9087 prot_pool_Other → prot_TD01GL000167 [cytosol]

666. transport of L-phenylalanine;L-phenylalanine transport (No4), EC 7.4.2.2
   pmet_TRANS-RXN-312 + 5.60767e-06 prot_TD01GL000167 → ADP + L-Phenylalanine + H+ + phosphate  (cytosol)
   Genes: TD01GL000167

667. draw_prot_TD01GL002074_Other
   30.0803 prot_pool_Other → prot_TD01GL002074 [cytosol]

668. draw_prot_TD01GL000712_GO1901565
   45.5047 prot_pool_GO1901565 → prot_TD01GL000712 [cytosol]

669. draw_prot_TD01GL001441_GO0005975
   34.069 prot_pool_GO0005975 → prot_TD01GL001441 [cytosol]

670. draw_prot_TD01GL002227_Other
   34.125 prot_pool_Other → prot_TD01GL002227 [cytosol]

671. draw_prot_TD01GL002160_Other
   21.155 prot_pool_Other → prot_TD01GL002160 [cytosol]

672. draw_prot_TD01GL002100_GO0006766
   32.5021 prot_pool_GO0006766 → prot_TD01GL002100 [cytosol]

673. draw_prot_TD01GL002291_GO1901607
   43.0923 prot_pool_GO1901607 → prot_TD01GL002291 [cytosol]

674. draw_prot_TD01GL001887_GO0051186
   41.3137 prot_pool_GO0051186 → prot_TD01GL001887 [cytosol]

675. draw_prot_TD01GL003440_Other
   32.9544 prot_pool_Other → prot_TD01GL003440 [cytosol]

676. draw_prot_TD01GL002008_Other
   17.7571 prot_pool_Other → prot_TD01GL002008 [cytosol]

677. draw_prot_TD01GL000857_GO1901565
   20.5789 prot_pool_GO1901565 → prot_TD01GL000857 [cytosol]

678. draw_prot_TD01GL001683_GO0005975
   87.0369 prot_pool_GO0005975 → prot_TD01GL001683 [cytosol]

679. draw_prot_TD01GL001265_Other
   12.6453 prot_pool_Other → prot_TD01GL001265 [cytosol]

680. draw_prot_TD01GL001422_Other
   63.3099 prot_pool_Other → prot_TD01GL001422 [cytosol]

681. draw_prot_TD01GL002191_GO0006766
   32.5318 prot_pool_GO0006766 → prot_TD01GL002191 [cytosol]

682. draw_prot_TD01GL002327_GO1901607
   47.2697 prot_pool_GO1901607 → prot_TD01GL002327 [cytosol]

683. draw_prot_TD01GL001995_GO0051186
   21.8416 prot_pool_GO0051186 → prot_TD01GL001995 [cytosol]

684. draw_prot_TD01GL002722_Other
   30.8587 prot_pool_Other → prot_TD01GL002722 [cytosol]

685. draw_prot_TD01GL001829_Other
   101.327 prot_pool_Other → prot_TD01GL001829 [cytosol]

686. peptidyl-lysine N-acetyltransferase (No1)
   pmet_RXN0-7160 + 0.0033992 prot_TD01GL001829 → CoA + CPD3O-0 + H+  (cytosol)
   Genes: TD01GL001829
   Rhea 45949

687. protein-lysine deacetylase (No1), EC 2.3.1.286
   H2O + CPD3O-0 + NAD+ + 0.000193735 prot_TD01GL000621 → 2''-O-acetyl-ADP-ribose + nicotinamide + Protein-L-lysine  (cytosol)
   Genes: TD01GL000621
   Rhea 43637

688. peptidyl-lysine N-acetyltransferase (arm)
   Acetyl-CoA + Protein-L-lysine → pmet_RXN0-7160  (cytosol)

689. peptidyl-lysine N-acetyltransferase (No2)
   pmet_RXN0-7160 + 0.000114142 prot_TD01GL001497 → CoA + CPD3O-0 + H+  (cytosol)
   Genes: TD01GL001497
   Rhea 45949

690. draw_prot_TD01GL000864_GO1901565
   52.6753 prot_pool_GO1901565 → prot_TD01GL000864 [cytosol]

691. draw_prot_TD01GL001852_GO0005975
   71.4307 prot_pool_GO0005975 → prot_TD01GL001852 [cytosol]

692. poly-beta-1,6-N-acetyl-D-glucosamine N-deacetylase (No1)
   H2O + CPD0-1192 + 1.44143e-09 prot_TD01GL001852 → Acetate + partially deacetylated poly-beta-1,6-N-acetyl-D-glucosamine  (cytosol)
   Genes: TD01GL001852

693. endo-poly-beta-1,6-D-glucosamine hydrolase (No1)
   H2O + a partially deacetylated poly-beta-1,6-N-acetyl-D-glucosamine I + 2.04387e-07 prot_TD01GL001852 → a partially deacetylated poly-beta-1,6-N-acetyl-D-glucosamine (fragment 1) + a partially deacetylated poly-beta-1,6-N-acetyl-D-glucosamine (fragment 2)  (cytosol)
   Genes: TD01GL001852

694. draw_prot_TD01GL000394_Other
   20.9077 prot_pool_Other → prot_TD01GL000394 [cytosol]

695. draw_prot_TD01GL001096_Other
   17.3219 prot_pool_Other → prot_TD01GL001096 [cytosol]

696. draw_prot_TD01GL002225_GO0006766
   29.4932 prot_pool_GO0006766 → prot_TD01GL002225 [cytosol]

697. draw_prot_TD01GL002328_GO1901607
   23.7416 prot_pool_GO1901607 → prot_TD01GL002328 [cytosol]

698. draw_prot_TD01GL002065_GO0051186
   44.2031 prot_pool_GO0051186 → prot_TD01GL002065 [cytosol]

699. draw_prot_TD01GL000866_Other
   52.9026 prot_pool_Other → prot_TD01GL000866 [cytosol]